Nicotinate and nicotinamide metabolism in Wolbachia endosymbiont of Drosophila simulans wHa
Subsystem of Path2Models BMID000000142463, a genome-scale metabolic model of Wolbachia endosymbiont of Drosophila simulans wHa. It holds 4 reactions and 2 genes.
The model assigns no subsystems; reactions are grouped by the KEGG pathway of their KEGG reaction, so a group may be only a fragment of its pathway. Arrows are two-way because the pipeline did not curate directions.

1. Nicotinate D-ribonucleotide phosphohydrolase, EC 3.1.3.5
   nicotinate beta-D-ribonucleotide + H2O <-> beta-D-ribosylnicotinate + phosphate  (intracellular)
   Genes: wHa_09000

2. Nicotinamide ribonucleotide phosphohydrolase, EC 3.1.3.5
   H2O + beta-nicotinamide D-ribonucleotide <-> beta-nicotinamide D-riboside + phosphate  (intracellular)
   Genes: wHa_09000

3. ATP:NAD+ 2'-phosphotransferase, EC 2.7.1.23
   H(+) + NADP(+) + ADP <-> ATP + NAD(+)  (intracellular)
   Genes: wHa_07520

4. NADPH:NAD+ oxidoreductase, EC 1.6.1.1, 1.6.1.2
   NADPH + NAD(+) <-> NADH(2-) + NADP(+)  (intracellular)
   Genes: wHa_07520